One subsystem of KBase model GCF_000013745.1, a genome-scale metabolic model of Rhodopseudomonas palustris BisB18: 16 reactions and 41 genes.
The model file names no subsystems; reactions are grouped by the subsystem or pathway that their identifiers have in BiGG, VMH, KEGG or MetaCyc, so a group may be only a fragment of its pathway.

1. hydrogenase (ubiquinone-8: 2 protons), EC 1.18.99.1
   2 H+ [cytosol] + H2 [cytosol] + Ubiquinone-8 [cytosol] → 2 H+ [extracellular space] + Ubiquinol-8 [cytosol]
   Genes: (RPC_RS18890 and RPC_RS18895) or (RPC_RS22910 and RPC_RS04700 and RPC_RS18885 and RPC_RS04680 and RPC_RS22935 and RPC_RS22900 and RPC_RS22905 and RPC_RS00480 and RPC_RS04675 and RPC_RS24775 and RPC_RS04695 and RPC_RS22940)

2. succinate dehyrdogenase
   FADH2 + Ubiquinone-8 → FAD + H+ + Ubiquinol-8  (cytosol)
   Genes: (RPC_RS00355 and RPC_RS00365) or RPC_RS00375 or RPC_RS00370

3. quinone reductase, EC 1.6.5.2, 1.6.5.3
   NADH + H+ + 2-Demethylmenaquinone 8 → NAD + 2-Demethylmenaquinol 8  (cytosol)
   Genes: RPC_RS10835

4. NAD(P) transhydrogenase, EC 1.6.1.1
   NADH [cytosol] + NADP [cytosol] + 2 H+ [extracellular space] ⇌ NAD [cytosol] + NADPH [cytosol] + 2 H+ [cytosol]
   Genes: RPC_RS19855 and RPC_RS19865 and RPC_RS19860

5. lactate oxidation, EC 1.1.2.3
   L-Lactate + Ubiquinone-8 → Pyruvate + Ubiquinol-8  (cytosol)
   Genes: RPC_RS20560

6. formate dehydrogenase (quinone-8: 2 protons), EC 1.2.2.1
   Formate [cytosol] + 3 H+ [cytosol] + Ubiquinone-8 [cytosol] → CO2 [cytosol] + 2 H+ [extracellular space] + Ubiquinol-8 [cytosol]
   Genes: RPC_RS22950

7. Trimethylamine N-oxide reductase (demethylmenaquinol 8)
   H+ [cytosol] + (CH3)3NO [cytosol] + 2-Demethylmenaquinol 8 [extracellular space] ⇌ H2O [cytosol] + (CH3)3N [cytosol] + 2-Demethylmenaquinone 8 [extracellular space]
   Genes: RPC_RS08750 or (RPC_RS16980 and RPC_RS08760 and RPC_RS03320 and RPC_RS03305 and RPC_RS09410) or (RPC_RS09400 and RPC_RS03295)

8. Trimethylamine N-oxide reductase (menaquinol 8)
   H+ [cytosol] + (CH3)3NO [cytosol] + Menaquinol 8 [extracellular space] ⇌ H2O [cytosol] + (CH3)3N [cytosol] + Menaquinone 8 [extracellular space]
   Genes: RPC_RS08750 or (RPC_RS16980 and RPC_RS08760 and RPC_RS03320 and RPC_RS03305 and RPC_RS09410) or (RPC_RS09400 and RPC_RS03295)

9. Nitrate reductase (Ubiquinol-8), EC 1.7.99.4
   2 H+ [cytosol] + Nitrate [cytosol] + Ubiquinol-8 [cytosol] → H2O [cytosol] + 2 H+ [extracellular space] + Nitrite [cytosol] + Ubiquinone-8 [cytosol]
   Genes: RPC_RS04785 or (RPC_RS04795 and RPC_RS04790)

10. Nitrate reductase (Menaquinol-8)
   2 H+ [cytosol] + Nitrate [cytosol] + Menaquinol 8 [cytosol] ⇌ H2O [cytosol] + 2 H+ [extracellular space] + Nitrite [cytosol] + Menaquinone 8 [cytosol]
   Genes: RPC_RS04785

11. NADH dehydrogenase (menaquinone-8 & 0 protons), EC 1.6.5.3
   NADH + H+ + Menaquinone 8 → NAD + Menaquinol 8  (cytosol)
   Genes: RPC_RS10835

12. cytochrome oxidase bd (menaquinol-8: 2 protons)
   0.5 O2 [cytosol] + 2 H+ [cytosol] + Menaquinol 8 [cytosol] → H2O [cytosol] + 2 H+ [extracellular space] + Menaquinone 8 [cytosol]
   Genes: RPC_RS04655 or RPC_RS00480 or (RPC_RS16190 and RPC_RS04650 and RPC_RS09640) or RPC_RS00475 or RPC_RS00375

13. glycerol-3-phosphate dehydrogenase (menaquinone-8), EC 1.1.99.5
   Glycerol-3-phosphate + Menaquinone 8 → Glycerone-phosphate + Menaquinol 8  (cytosol)
   Genes: RPC_RS06845

14. L-Lactate dehydrogenase (menaquinone), EC 1.1.2.3
   L-Lactate + Menaquinone 8 → Pyruvate + Menaquinol 8  (cytosol)
   Genes: RPC_RS20560

15. Hydrogenase (menaquinone8: 2 protons), EC 1.18.99.1
   2 H+ [cytosol] + H2 [cytosol] + Menaquinone 8 [cytosol] → 2 H+ [extracellular space] + Menaquinol 8 [cytosol]
   Genes: RPC_RS18890 and RPC_RS18895

16. Hydrogenase (Demethylmenaquinone-8: 2 protons), EC 1.18.99.1
   2 H+ [cytosol] + H2 [cytosol] + 2-Demethylmenaquinone 8 [cytosol] → 2 H+ [extracellular space] + 2-Demethylmenaquinol 8 [cytosol]
   Genes: RPC_RS18890 and RPC_RS18895

Genes: RPC_RS18890, RPC_RS18895, RPC_RS22910, RPC_RS04700, RPC_RS18885, RPC_RS04680, RPC_RS22935, RPC_RS22900, RPC_RS22905, RPC_RS00480, RPC_RS04675, RPC_RS24775, RPC_RS04695, RPC_RS22940, RPC_RS00355, RPC_RS00365, RPC_RS00375, RPC_RS00370, RPC_RS10835, RPC_RS19855, RPC_RS19865, RPC_RS19860, RPC_RS20560, RPC_RS22950, RPC_RS06845, RPC_RS04785, RPC_RS08750, RPC_RS16980, RPC_RS08760, RPC_RS03320, RPC_RS03305, RPC_RS09410, RPC_RS09400, RPC_RS03295, RPC_RS04795, RPC_RS04790, RPC_RS04655, RPC_RS16190, RPC_RS04650, RPC_RS09640, RPC_RS00475

Subsystem: Oxidative Phosphorylation